A KEGG organism pathway
Organism: Entomomonas sp. E2T0 (Prokaryotes > Bacteria > other Gammaproteobacteria > Entomomonas)
Projected from a reference pathway through KEGG orthologs, so not all of it need apply to this organism.
Only part of this genome's gene assignments is listed here. (part 3 of 5)

## Reaction sequence 36 (genes listed for only part of it)
4. 2-Oxepin-2(3H)-ylideneacetyl-CoA <=> 3-Oxo-5,6-dehydrosuberyl-CoA semialdehyde. 2-Oxepin-2(3H)-ylideneacetyl-CoA + H2O <=> 3-Oxo-5,6-dehydrosuberyl-CoA semialdehyde (R09836, EC 3.3.2.12). Catalysed by oxepin-CoA hydrolase / 3-oxo-5,6-dehydrosuberyl-CoA semialdehyde dehydrogenase: paaZ (MTZ49_01160).
5. 3-Oxo-5,6-dehydrosuberyl-CoA semialdehyde <=> 3-Oxo-5,6-dehydrosuberyl-CoA. 3-Oxo-5,6-dehydrosuberyl-CoA semialdehyde + NADP+ + H2O <=> 3-Oxo-5,6-dehydrosuberyl-CoA + NADPH + H+ (R09820, EC 1.2.1.91). Catalysed by oxepin-CoA hydrolase / 3-oxo-5,6-dehydrosuberyl-CoA semialdehyde dehydrogenase: paaZ.
6. 3-Oxo-5,6-dehydrosuberyl-CoA <=> 5-Carboxy-2-pentenoyl-CoA. 3-Oxo-5,6-dehydrosuberyl-CoA + CoA <=> 5-Carboxy-2-pentenoyl-CoA + Acetyl-CoA (R09839, EC 2.3.1.223). Catalysed by 2-(1,2-epoxy-1,2-dihydrophenyl)acetyl-CoA isomerase: paaG.
7. 5-Carboxy-2-pentenoyl-CoA <=> (3S)-3-Hydroxyadipyl-CoA. 5-Carboxy-2-pentenoyl-CoA + H2O <=> (3S)-3-Hydroxyadipyl-CoA (R06942, EC 4.2.1.17). Catalysed by 3-hydroxyacyl-CoA dehydrogenase / enoyl-CoA hydratase / 3-hydroxybutyryl-CoA epimerase / enoyl-CoA isomerase: fadB (MTZ49_14590).
8. (3S)-3-Hydroxyadipyl-CoA <=> 3-Oxoadipyl-CoA. (3S)-3-Hydroxyadipyl-CoA + NAD+ <=> 3-Oxoadipyl-CoA + NADH + H+ (R06941, EC 1.1.1.35). Catalysed by 3-hydroxyacyl-CoA dehydrogenase / enoyl-CoA hydratase / 3-hydroxybutyryl-CoA epimerase / enoyl-CoA isomerase: fadB.
9. 3-Oxoadipyl-CoA <=> Succinyl-CoA. Reaction R00829.

## Reaction sequence 37 (genes listed for only part of it)
1. UDP-N-acetyl-alpha-D-glucosamine <=> UDP-3-O-(3-hydroxytetradecanoyl)-N-acetylglucosamine. (3R)-3-Hydroxytetradecanoyl-[acyl-carrier protein] + UDP-N-acetyl-alpha-D-glucosamine <=> Acyl-carrier protein + UDP-3-O-(3-hydroxytetradecanoyl)-N-acetylglucosamine (R04567, EC 2.3.1.129). Catalysed by UDP-N-acetylglucosamine acyltransferase: lpxA (MTZ49_04370).
2. UDP-3-O-(3-hydroxytetradecanoyl)-N-acetylglucosamine <=> UDP-3-O-(3-hydroxytetradecanoyl)-D-glucosamine. UDP-3-O-(3-hydroxytetradecanoyl)-N-acetylglucosamine + H2O <=> UDP-3-O-(3-hydroxytetradecanoyl)-D-glucosamine + Acetate (R04587, EC 3.5.1.108). Catalysed by UDP-3-O-[3-hydroxymyristoyl] N-acetylglucosamine deacetylase: lpxC (MTZ49_00585).
3. UDP-3-O-(3-hydroxytetradecanoyl)-D-glucosamine <=> UDP-2,3-bis(3-hydroxytetradecanoyl)glucosamine. UDP-3-O-(3-hydroxytetradecanoyl)-D-glucosamine + (3R)-3-Hydroxytetradecanoyl-[acyl-carrier protein] <=> UDP-2,3-bis(3-hydroxytetradecanoyl)glucosamine + Acyl-carrier protein (R04550, EC 2.3.1.191). Catalysed by UDP-3-O-[3-hydroxymyristoyl] glucosamine N-acyltransferase: lpxD (MTZ49_04360).
4. UDP-2,3-bis(3-hydroxytetradecanoyl)glucosamine <=> Lipid X. Reaction R04549.
5. UDP-2,3-bis(3-hydroxytetradecanoyl)glucosamine + Lipid X <=> Lipid A disaccharide. UDP-2,3-bis(3-hydroxytetradecanoyl)glucosamine + Lipid X <=> UDP + Lipid A disaccharide (R04606, EC 2.4.1.182). Catalysed by lipid-A-disaccharide synthase: lpxB (MTZ49_04375).
6. Lipid A disaccharide <=> 2,3,2'3'-Tetrakis(3-hydroxytetradecanoyl)-D-glucosaminyl-1,6-beta-D-glucosamine 1,4'-bisphosphate. ATP + Lipid A disaccharide <=> ADP + 2,3,2'3'-Tetrakis(3-hydroxytetradecanoyl)-D-glucosaminyl-1,6-beta-D-glucosamine 1,4'-bisphosphate (R04657, EC 2.7.1.130). Catalysed by tetraacyldisaccharide 4'-kinase: lpxK (MTZ49_06880).
7. 2,3,2'3'-Tetrakis(3-hydroxytetradecanoyl)-D-glucosaminyl-1,6-beta-D-glucosamine 1,4'-bisphosphate <=> 3-Deoxy-D-manno-octulosonyl-lipid IV(A). 2,3,2'3'-Tetrakis(3-hydroxytetradecanoyl)-D-glucosaminyl-1,6-beta-D-glucosamine 1,4'-bisphosphate + CMP-3-deoxy-D-manno-octulosonate <=> 3-Deoxy-D-manno-octulosonyl-lipid IV(A) + CMP (R04658, EC 2.4.99.12). Catalysed by 3-deoxy-D-manno-octulosonic-acid transferase: waaA (MTZ49_05755).
8. 3-Deoxy-D-manno-octulosonyl-lipid IV(A) <=> KDO2-lipid IVA. 3-Deoxy-D-manno-octulosonyl-lipid IV(A) + CMP-3-deoxy-D-manno-octulosonate <=> KDO2-lipid IVA + CMP (R05074, EC 2.4.99.13). Catalysed by 3-deoxy-D-manno-octulosonic-acid transferase: waaA.
9. KDO2-lipid IVA <=> Lauroyl-KDO2-lipid IV(A). Reaction R05146.
10. Lauroyl-KDO2-lipid IV(A) <=> KDO2-lipid A. Reaction R05075.

## Reaction sequence 38 (genes listed for only part of it)
1. beta-D-Glucose 6-phosphate <=> D-Glucono-1,5-lactone 6-phosphate. Reaction R02736 or R10907.
2. D-Glucono-1,5-lactone 6-phosphate <=> 6-Phospho-D-gluconate. Reaction R02035.
3. 6-Phospho-D-gluconate <=> D-Ribulose 5-phosphate. Reaction R01528 or R10221.
4. D-Ribulose 5-phosphate <=> D-Xylulose 5-phosphate. Reaction R01529 (rpe), as in step 4 of reaction sequence 14.
5. From the product of step 3: D-Ribulose 5-phosphate <=> D-Ribose 5-phosphate. Reaction R01056 (rpiA), as in step 5 of reaction sequence 14.
6. D-Ribose 5-phosphate + D-Xylulose 5-phosphate <=> Sedoheptulose 7-phosphate + D-Glyceraldehyde 3-phosphate. Reaction R01641 (tkt), as in step 3 of reaction sequence 14.
7. Sedoheptulose 7-phosphate + D-Glyceraldehyde 3-phosphate <=> D-Erythrose 4-phosphate + D-Fructose 6-phosphate. Reaction R08575 (tal), as in step 2 of reaction sequence 14.
8. D-Erythrose 4-phosphate + D-Xylulose 5-phosphate <=> D-Fructose 6-phosphate + D-Glyceraldehyde 3-phosphate. Reaction R01067 (tkt), as in step 1 of reaction sequence 14.
9. D-Fructose 6-phosphate <=> alpha-D-Glucose 6-phosphate. alpha-D-Glucose 6-phosphate <=> D-Fructose 6-phosphate (R13199, EC 5.3.1.9). Catalysed by glucose-6-phosphate isomerase: pgi (MTZ49_00685).
10. alpha-D-Glucose 6-phosphate <=> beta-D-Glucose 6-phosphate (R02739, EC 5.3.1.9). Catalysed by glucose-6-phosphate isomerase: pgi.

## Reaction sequence 39 (genes listed for only part of it)
1. L-Glutamate <=> L-Glutamyl-tRNA(Glu). tRNA(Glu) + L-Glutamate + ATP <=> L-Glutamyl-tRNA(Glu) + Diphosphate + AMP (R05578, EC 6.1.1.17). Catalysed by glutamyl-tRNA synthetase: gltX (MTZ49_02300).
2. L-Glutamyl-tRNA(Glu) <=> (S)-4-Amino-5-oxopentanoate. Reaction R04109.
3. (S)-4-Amino-5-oxopentanoate <=> 5-Aminolevulinate. Reaction R02272.
4. 5-Aminolevulinate <=> Porphobilinogen. 2 5-Aminolevulinate <=> Porphobilinogen + 2 H2O (R00036, EC 4.2.1.24). Catalysed by porphobilinogen synthase: hemB (MTZ49_06165).
5. Porphobilinogen <=> Hydroxymethylbilane. 4 Porphobilinogen + H2O <=> Hydroxymethylbilane + 4 Ammonia (R00084, EC 2.5.1.61). Catalysed by hydroxymethylbilane synthase: hemC (MTZ49_06405).
6. Hydroxymethylbilane <=> Uroporphyrinogen III. Reaction R03165.
7. Uroporphyrinogen III <=> Coproporphyrinogen III. Uroporphyrinogen III <=> Coproporphyrinogen III + 4 CO2 (R03197, EC 4.1.1.37). Catalysed by uroporphyrinogen decarboxylase: hemE (MTZ49_04545).
8. Coproporphyrinogen III <=> Protoporphyrinogen IX. Coproporphyrinogen III + Oxygen <=> Protoporphyrinogen IX + 2 CO2 + 2 H2O (R03220, EC 1.3.3.3). Catalysed by coproporphyrinogen III oxidase: hemF (MTZ49_03190).
9. Protoporphyrinogen IX <=> Protoporphyrin. Protoporphyrinogen IX + 3 Quinone <=> Protoporphyrin + 3 Hydroquinone (R09489, EC 1.3.5.3). Catalysed by menaquinone-dependent protoporphyrinogen oxidase: hemG (MTZ49_11810), hemG (MTZ49_12755).
10. Protoporphyrin <=> Heme. Protoporphyrin + Fe2+ <=> Heme + 2 H+ (R00310, EC 4.98.1.1). Catalysed by protoporphyrin/coproporphyrin ferrochelatase: hemH (MTZ49_08960).

## Reaction sequence 40 (genes listed for only part of it)
1. Sulfur-carrier protein <=> Adenylyl-[sulfur-carrier protein]. Reaction R07459.
2. Adenylyl-[sulfur-carrier protein] <=> Thiocarboxy-[sulfur-carrier protein]. [Enzyme]-S-sulfanylcysteine + Adenylyl-[sulfur-carrier protein] + Reduced acceptor <=> AMP + Thiocarboxy-[sulfur-carrier protein] + [Enzyme]-cysteine + Acceptor (R07461, EC 2.8.1.4). Catalysed by tRNA uracil 4-sulfurtransferase: thiI (MTZ49_15540).
3. New starting compound: Glycine <=> Iminoglycine. Glycine + Oxygen <=> Iminoglycine + Hydrogen peroxide (R07463, EC 1.4.3.19). Catalysed by glycine oxidase: thiO (MTZ49_14060).
4. 1-Deoxy-D-xylulose 5-phosphate + Iminoglycine + Thiocarboxy-[sulfur-carrier protein] <=> 2-[(2R,5Z)-2-Carboxy-4-methylthiazol-5(2H)-ylidene]ethyl phosphate. 1-Deoxy-D-xylulose 5-phosphate + Iminoglycine + Thiocarboxy-[sulfur-carrier protein] <=> 2-[(2R,5Z)-2-Carboxy-4-methylthiazol-5(2H)-ylidene]ethyl phosphate + Sulfur-carrier protein + 2 H2O (R10247, EC 2.8.1.10). Catalysed by thiazole synthase: MTZ49_00185.
5. 2-[(2R,5Z)-2-Carboxy-4-methylthiazol-5(2H)-ylidene]ethyl phosphate <=> 2-(2-Carboxy-4-methylthiazol-5-yl)ethyl phosphate. Reaction R09977.
6. New starting compound: Aminoimidazole ribotide <=> 4-Amino-2-methyl-5-(phosphooxymethyl)pyrimidine. Aminoimidazole ribotide + S-Adenosyl-L-methionine <=> 4-Amino-2-methyl-5-(phosphooxymethyl)pyrimidine + 5'-Deoxyadenosine + L-Methionine + Formate + CO (R03472, EC 4.1.99.17). Catalysed by phosphomethylpyrimidine synthase: thiC (MTZ49_00945).
7. 4-Amino-2-methyl-5-(phosphooxymethyl)pyrimidine <=> 4-Amino-5-hydroxymethyl-2-methylpyrimidine diphosphate. Reaction R04509.
8. 4-Amino-5-hydroxymethyl-2-methylpyrimidine diphosphate + 2-(2-Carboxy-4-methylthiazol-5-yl)ethyl phosphate <=> Thiamin monophosphate. 4-Amino-5-hydroxymethyl-2-methylpyrimidine diphosphate + 2-(2-Carboxy-4-methylthiazol-5-yl)ethyl phosphate <=> Thiamin monophosphate + Diphosphate + CO2 (R10712, EC 2.5.1.3). Catalysed by thiamine-phosphate pyrophosphorylase: thiE (MTZ49_04120).
9. Thiamin monophosphate <=> Thiamin diphosphate. ATP + Thiamin monophosphate <=> ADP + Thiamin diphosphate (R00617, EC 2.7.4.16). Catalysed by thiamine-monophosphate kinase: thiL (MTZ49_06545).

## Reaction sequence 41 (genes listed for only part of it)
1. L-Glutamate <=> N-Acetyl-L-glutamate. Acetyl-CoA + L-Glutamate <=> CoA + N-Acetyl-L-glutamate (R00259, EC 2.3.1.1). Catalysed by glutamate N-acetyltransferase / amino-acid N-acetyltransferase: argJ (MTZ49_08995); amino-acid N-acetyltransferase: argA (MTZ49_04010).
2. N-Acetyl-L-glutamate <=> N-Acetyl-L-glutamate 5-phosphate. ATP + N-Acetyl-L-glutamate <=> ADP + N-Acetyl-L-glutamate 5-phosphate (R02649, EC 2.7.2.8). Catalysed by acetylglutamate kinase: argB (MTZ49_05400).
3. N-Acetyl-L-glutamate 5-phosphate <=> N-Acetyl-L-glutamate 5-semialdehyde. N-Acetyl-L-glutamate 5-semialdehyde + Orthophosphate + NADP+ <=> N-Acetyl-L-glutamate 5-phosphate + NADPH + H+ (R03443, EC 1.2.1.38). Catalysed by N-acetyl-gamma-glutamyl-phosphate reductase: argC (MTZ49_00905).
4. N-Acetyl-L-glutamate 5-semialdehyde <=> N-Acetylornithine. Reaction R02283.
5. N-Acetylornithine <=> L-Ornithine. N-Acetylornithine + H2O <=> Acetate + L-Ornithine (R00669, EC 3.5.1.16). Catalysed by acetylornithine deacetylase: argE (MTZ49_04015). Alternatively: N-Acetylornithine + L-Glutamate <=> L-Ornithine + N-Acetyl-L-glutamate (R02282, EC 2.3.1.35). Catalysed by glutamate N-acetyltransferase / amino-acid N-acetyltransferase: argJ.

## Reaction sequence 42 (genes listed for only part of it)
1. L-Aspartate <=> 4-Phospho-L-aspartate. Reaction R00480.
2. 4-Phospho-L-aspartate <=> L-Aspartate 4-semialdehyde. Reaction R02291 (asd), as in step 2 of reaction sequence 4.
3. L-Aspartate 4-semialdehyde <=> L-Homoserine. Reaction R01773 or R01775.
4. L-Homoserine <=> O-Succinyl-L-homoserine. Reaction R01777.
5. O-Succinyl-L-homoserine <=> L-Cystathionine. Reaction R03260.
6. From the product of step 3: L-Homoserine <=> O-Phospho-L-homoserine. ATP + L-Homoserine <=> ADP + O-Phospho-L-homoserine (R01771, EC 2.7.1.39). Catalysed by phosphoserine / homoserine phosphotransferase: thrH.
7. O-Phospho-L-homoserine <=> L-Cystathionine. Reaction R13363.
8. L-Cystathionine <=> L-Homocysteine. L-Cystathionine + H2O <=> L-Homocysteine + Ammonia + Pyruvate (R01286, EC 4.4.1.13). Catalysed by cysteine-S-conjugate beta-lyase: MTZ49_02165.
9. L-Homocysteine <=> L-Methionine. 5-Methyltetrahydrofolate + L-Homocysteine <=> Tetrahydrofolate + L-Methionine (R00946, EC 2.1.1.13). Catalysed by 5-methyltetrahydrofolate--homocysteine methyltransferase: metH (MTZ49_11150). Alternatively: 5-Methyltetrahydropteroyltri-L-glutamate + L-Homocysteine <=> Tetrahydropteroyltri-L-glutamate + L-Methionine (R04405, EC 2.1.1.14). Catalysed by 5-methyltetrahydropteroyltriglutamate--homocysteine methyltransferase: metE (MTZ49_12880).

## Reaction sequence 43 (genes listed for only part of it)
1. L-Glutamyl-tRNA(Glu) <=> (S)-4-Amino-5-oxopentanoate. Reaction R04109.
2. (S)-4-Amino-5-oxopentanoate <=> 5-Aminolevulinate. Reaction R02272.
3. 5-Aminolevulinate <=> Porphobilinogen. Reaction R00036 (hemB), as in step 4 of reaction sequence 39.
4. Porphobilinogen <=> Hydroxymethylbilane. Reaction R00084 (hemC), as in step 5 of reaction sequence 39.
5. Hydroxymethylbilane <=> Uroporphyrinogen III. Reaction R03165.
6. Uroporphyrinogen III <=> Precorrin 2. 2 S-Adenosyl-L-methionine + Uroporphyrinogen III <=> 2 S-Adenosyl-L-homocysteine + Precorrin 2 (R03194, EC 2.1.1.107). Catalysed by uroporphyrin-III C-methyltransferase / precorrin-2 dehydrogenase / sirohydrochlorin ferrochelatase: cysG (MTZ49_11795); uroporphyrin-III C-methyltransferase: cobA (MTZ49_08610).
7. Precorrin 2 <=> Sirohydrochlorin. Precorrin 2 + NAD+ <=> Sirohydrochlorin + NADH + H+ (R03947, EC 1.3.1.76). Catalysed by uroporphyrin-III C-methyltransferase / precorrin-2 dehydrogenase / sirohydrochlorin ferrochelatase: cysG.
8. Sirohydrochlorin <=> Siroheme. Siroheme + 2 H+ <=> Fe2+ + Sirohydrochlorin (R02864, EC 4.99.1.4). Catalysed by uroporphyrin-III C-methyltransferase / precorrin-2 dehydrogenase / sirohydrochlorin ferrochelatase: cysG.

## Reaction sequence 44 (genes listed for only part of it)
1. ADP <=> dADP. Reaction R02017.
2. dADP <=> dATP. ATP + dADP <=> ADP + dATP (R01137, EC 2.7.4.6). Catalysed by nucleoside-diphosphate kinase: ndk.
3. New starting compound: GDP <=> dGDP. Reaction R02019.
4. dGDP <=> dGTP. ATP + dGDP <=> ADP + dGTP (R01857, EC 2.7.4.6). Catalysed by nucleoside-diphosphate kinase: ndk.
5. New starting compound: CDP <=> dCDP. Reaction R02024.
6. dCDP <=> dCTP. ATP + dCDP <=> ADP + dCTP (R02326, EC 2.7.4.6). Catalysed by nucleoside-diphosphate kinase: ndk.
7. New starting compound: UDP <=> dUDP. Reaction R02018.
8. dUDP <=> dUTP. Reaction R02331 (ndk), as in step 2 of reaction sequence 22.

## Reaction sequence 45 (genes listed for only part of it)
1. Acetyl-CoA + Oxaloacetate <=> Citrate. Reaction R00351.
2. Citrate <=> cis-Aconitate. Reaction R01325 (acnB, acnA), as in step 2 of reaction sequence 11.
3. cis-Aconitate <=> Isocitrate. Reaction R01900 (acnB, acnA), as in step 2 of reaction sequence 11.
4. Isocitrate <=> Glyoxylate. Isocitrate <=> Succinate + Glyoxylate (R00479, EC 4.1.3.1). Catalysed by isocitrate/methylisocitrate lyase: aceA (MTZ49_09685).
5. Acetyl-CoA + Glyoxylate <=> (S)-Malate. (S)-Malate + CoA <=> Acetyl-CoA + H2O + Glyoxylate (R00472, EC 2.3.3.9). Catalysed by malate synthase: aceB (MTZ49_09690).
6. (S)-Malate <=> Oxaloacetate. Reaction R00342.

## Reaction sequence 46 (genes listed for only part of it)
1. L-Aspartate <=> Iminoaspartate. Reaction R00481 or R07410 or R07407.
2. Iminoaspartate <=> Quinolinate. Quinolinate + 2 H2O + Orthophosphate <=> Iminoaspartate + Glycerone phosphate (R04292, EC 2.5.1.72). Catalysed by quinolinate synthase: nadA (MTZ49_09725).
3. Quinolinate <=> Nicotinate D-ribonucleotide. Nicotinate D-ribonucleotide + Diphosphate + CO2 <=> Quinolinate + 5-Phospho-alpha-D-ribose 1-diphosphate (R03348, EC 2.4.2.19). Catalysed by nicotinate-nucleotide pyrophosphorylase (carboxylating): nadC (MTZ49_09720).
4. Nicotinate D-ribonucleotide <=> Deamino-NAD+. ATP + Nicotinate D-ribonucleotide <=> Diphosphate + Deamino-NAD+ (R03005, EC 2.7.7.18). Catalysed by nicotinate-nucleotide adenylyltransferase: nadD (MTZ49_03475).
5. Deamino-NAD+ <=> NAD+. ATP + Deamino-NAD+ + Ammonia <=> AMP + Diphosphate + NAD+ (R00189, EC 6.3.1.5). Catalysed by NAD+ synthase: nadE (MTZ49_10035).

## Reaction sequence 47 (genes listed for only part of it)
1. AMP <=> IMP. Reaction R00181.
2. IMP <=> Inosine. IMP + H2O <=> Inosine + Orthophosphate (R01126, EC 3.1.3.5, 3.1.3.-). Catalysed by 5'/3'-nucleotidase: surE (MTZ49_06085); GMP/IMP 5'-nucleotidase: yrfG (MTZ49_05230).
3. From the substrate of step 1: AMP <=> Adenosine. AMP + H2O <=> Adenosine + Orthophosphate (R00183, EC 3.1.3.5). Catalysed by 5'/3'-nucleotidase: surE.
4. Adenosine <=> Inosine. Adenosine + H2O <=> Inosine + Ammonia (R01560, EC 3.5.4.4). Catalysed by purine-nucleoside/S-methyl-5'-thioadenosine phosphorylase / adenosine deaminase: pgeF (MTZ49_08095).
5. Inosine <=> Hypoxanthine. Inosine + Orthophosphate <=> Hypoxanthine + alpha-D-Ribose 1-phosphate (R01863, EC 2.4.2.1). Catalysed by purine-nucleoside/S-methyl-5'-thioadenosine phosphorylase / adenosine deaminase: pgeF.
6. Hypoxanthine <=> Xanthine. Reaction R01768 or R01769.
7. Xanthine <=> Urate. Reaction R02103 or R02107.

## Reaction sequence 48 (genes listed for only part of it)
1. L-Methionine <=> S-Adenosyl-L-methionine. Orthophosphate + Diphosphate + S-Adenosyl-L-methionine <=> ATP + L-Methionine + H2O (R00177, EC 2.5.1.6). Catalysed by S-adenosylmethionine synthetase: metK (MTZ49_00870).
2. S-Adenosyl-L-methionine <=> S-Adenosyl-L-homocysteine. S-Adenosyl-L-methionine + DNA cytosine <=> S-Adenosyl-L-homocysteine + 5-Methylcytosine in DNA (R04858, EC 2.1.1.37). Catalysed by DNA (cytosine-5)-methyltransferase 1: MTZ49_11265.
3. S-Adenosyl-L-homocysteine <=> L-Homocysteine. S-Adenosyl-L-homocysteine + H2O <=> Adenosine + L-Homocysteine (R00192, EC 3.13.2.1). Catalysed by adenosylhomocysteinase: ahcY (MTZ49_06265).
4. L-Serine + L-Homocysteine <=> L-Cystathionine. Reaction R01290.

## Reaction sequence 49 (genes listed for only part of it)
1. UMP <=> UDP. ATP + UMP <=> ADP + UDP (R00158, EC 2.7.4.22). Catalysed by uridylate kinase: pyrH (MTZ49_04320).
2. UDP <=> UTP. ATP + UDP <=> ADP + UTP (R00156, EC 2.7.4.6). Catalysed by nucleoside-diphosphate kinase: ndk.
3. UTP <=> CTP. Reaction R00571 or R00573.
4. CTP <=> CDP. ATP + CDP <=> ADP + CTP (R00570, EC 2.7.4.6). Catalysed by nucleoside-diphosphate kinase: ndk.

## Reaction sequence 50 (genes listed for only part of it)
1. L-Arginine <=> Agmatine. L-Arginine <=> Agmatine + CO2 (R00566, EC 4.1.1.19). Catalysed by arginine decarboxylase: speA (MTZ49_12245).
2. Agmatine <=> Putrescine. Reaction R01157.
3. New starting compound: S-Adenosyl-L-methionine <=> S-Adenosylmethioninamine. S-Adenosyl-L-methionine + H+ <=> S-Adenosylmethioninamine + CO2 (R00178, EC 4.1.1.50). Catalysed by S-adenosylmethionine decarboxylase: speD (MTZ49_05750).
4. S-Adenosylmethioninamine + Putrescine <=> Spermidine. S-Adenosylmethioninamine + Putrescine <=> 5'-Methylthioadenosine + Spermidine (R01920, EC 2.5.1.16). Catalysed by spermidine synthase: speE (MTZ49_12765).

## Reaction sequence 51 (genes listed for only part of it)
1. Sedoheptulose 7-phosphate <=> D-glycero-beta-D-manno-Heptose 7-phosphate. Reaction R05645.
2. D-glycero-beta-D-manno-Heptose 7-phosphate <=> D-glycero-beta-D-manno-Heptose 1,7-bisphosphate. ATP + D-glycero-beta-D-manno-Heptose 7-phosphate <=> ADP + D-glycero-beta-D-manno-Heptose 1,7-bisphosphate (R05646, EC 2.7.1.167). Catalysed by D-beta-D-heptose 7-phosphate kinase / D-beta-D-heptose 1-phosphate adenosyltransferase: hldE (MTZ49_12845).
3. D-glycero-beta-D-manno-Heptose 1,7-bisphosphate <=> D-glycero-beta-D-manno-Heptose 1-phosphate. D-glycero-beta-D-manno-Heptose 1,7-bisphosphate + H2O <=> D-glycero-beta-D-manno-Heptose 1-phosphate + Orthophosphate (R05647, EC 3.1.3.82). Catalysed by D-glycero-D-manno-heptose 1,7-bisphosphate phosphatase: gmhB (MTZ49_05885).
4. D-glycero-beta-D-manno-Heptose 1-phosphate <=> ADP-D-glycero-beta-D-manno-heptose. ATP + D-glycero-beta-D-manno-Heptose 1-phosphate <=> Diphosphate + ADP-D-glycero-beta-D-manno-heptose (R05644, EC 2.7.7.70). Catalysed by D-beta-D-heptose 7-phosphate kinase / D-beta-D-heptose 1-phosphate adenosyltransferase: hldE.
5. ADP-D-glycero-beta-D-manno-heptose <=> ADP-L-glycero-beta-D-manno-heptose. Reaction R05176.

## Reaction sequence 52 (genes listed for only part of it)
1. L-Histidine <=> Urocanate. Reaction R01168.
2. Urocanate <=> 4-Imidazolone-5-propanoate. 4-Imidazolone-5-propanoate <=> Urocanate + H2O (R02914, EC 4.2.1.49). Catalysed by urocanate hydratase: hutU (MTZ49_13505).
3. 4-Imidazolone-5-propanoate <=> N-Formimino-L-glutamate. 4-Imidazolone-5-propanoate + H2O <=> N-Formimino-L-glutamate (R02288, EC 3.5.2.7). Catalysed by imidazolonepropionase: hutI (MTZ49_13480).
4. N-Formimino-L-glutamate <=> N-Formyl-L-glutamate. Reaction R02286.
5. N-Formyl-L-glutamate <=> L-Glutamate. Reaction R00525.
* Alternative to steps 4-5: N-Formimino-L-glutamate <=> L-Glutamate. N-Formimino-L-glutamate + H2O <=> L-Glutamate + Formamide (R02285, EC 3.5.3.8). Catalysed by formiminoglutamase: hutG (MTZ49_13485).

## Reaction sequence 53 (genes listed for only part of it)
1. 3,4-Dihydroxyphenylacetate <=> 2-Hydroxy-5-carboxymethylmuconate semialdehyde. 3,4-Dihydroxyphenylacetate + Oxygen <=> 2-Hydroxy-5-carboxymethylmuconate semialdehyde (R03303, EC 1.13.11.15). Catalysed by 3,4-dihydroxyphenylacetate 2,3-dioxygenase: hpaD (MTZ49_06620).
2. 2-Hydroxy-5-carboxymethylmuconate semialdehyde <=> 5-Carboxymethyl-2-hydroxymuconate. 2-Hydroxy-5-carboxymethylmuconate semialdehyde + NAD+ + H2O <=> 5-Carboxymethyl-2-hydroxymuconate + NADH + H+ (R04418, EC 1.2.1.60). Catalysed by 5-carboxymethyl-2-hydroxymuconic-semialdehyde dehydrogenase: hpaE (MTZ49_06625).
3. 5-Carboxymethyl-2-hydroxymuconate <=> 5-Carboxy-2-oxohept-3-enedioate (R04379, EC 5.3.3.10). Catalysed by 5-carboxymethyl-2-hydroxymuconate isomerase: MTZ49_06615.
4. 5-Carboxy-2-oxohept-3-enedioate <=> 2-Hydroxyhepta-2,4-dienedioate. Reaction R04380.
5. 2-Hydroxyhepta-2,4-dienedioate <=> 2-Oxohept-3-enedioate. Reaction R04134.

## Reaction sequence 54 (genes listed for only part of it)
1. Pyruvate <=> (R)-2-Methylmalate. Reaction R07399.
2. (R)-2-Methylmalate <=> 2-Methylmaleate. (R)-2-Methylmalate <=> 2-Methylmaleate + H2O (R03896, EC 4.2.1.35). Catalysed by 3-isopropylmalate/(R)-2-methylmalate dehydratase large subunit: leuC; 3-isopropylmalate/(R)-2-methylmalate dehydratase small subunit: leuD.
3. 2-Methylmaleate <=> D-erythro-3-Methylmalate. 2-Methylmaleate + H2O <=> D-erythro-3-Methylmalate (R03898, EC 4.2.1.35). Catalysed by 3-isopropylmalate/(R)-2-methylmalate dehydratase large subunit: leuC; 3-isopropylmalate/(R)-2-methylmalate dehydratase small subunit: leuD.
4. D-erythro-3-Methylmalate <=> 2-Oxobutanoate. 2-Oxobutanoate + CO2 + NADH + H+ <=> D-erythro-3-Methylmalate + NAD+ (R00994, EC 1.1.1.85). Catalysed by 3-isopropylmalate dehydrogenase: leuB.

## Reaction sequence 55 (genes listed for only part of it)
1. Glycine + Lipoylprotein <=> [Protein]-S8-aminomethyldihydrolipoyllysine + CO2. Reaction R03425.
2. [Protein]-S8-aminomethyldihydrolipoyllysine + Tetrahydrofolate <=> Dihydrolipoylprotein + 5,10-Methylenetetrahydrofolate + Ammonia (R04125, EC 2.1.2.10). Catalysed by glycine cleavage system T protein (aminomethyltransferase): gcvT (MTZ49_02485).
3. Dihydrolipoylprotein <=> Lipoylprotein. Dihydrolipoylprotein + NAD+ <=> Lipoylprotein + NADH + H+ (R03815, EC 1.8.1.4). Catalysed by dihydrolipoyl dehydrogenase: lpdA.
4. From the substrate of step 2: Glycine + Tetrahydrofolate <=> Ammonia + 5,10-Methylenetetrahydrofolate. Glycine + Tetrahydrofolate + NAD+ <=> 5,10-Methylenetetrahydrofolate + Ammonia + CO2 + NADH + H+ (R01221, EC 1.4.1.27). Catalysed by dihydrolipoyl dehydrogenase: lpdA; glycine cleavage system T protein (aminomethyltransferase): gcvT; glycine cleavage system H protein: gcvH (MTZ49_02480).

## Reaction sequence 56 (genes listed for only part of it)
1. Acetyl-CoA <=> Malonyl-CoA. ATP + Acetyl-CoA + HCO3- <=> ADP + Orthophosphate + Malonyl-CoA (R00742, EC 6.4.1.2). Catalysed by acetyl-CoA carboxylase, biotin carboxylase subunit: accC (MTZ49_00030); acetyl-CoA carboxylase carboxyl transferase subunit alpha: MTZ49_05610; acetyl-CoA carboxylase carboxyl transferase subunit beta: accD (MTZ49_10510); acetyl-CoA carboxylase biotin carboxyl carrier protein: accB (MTZ49_00035).
2. Malonyl-CoA <=> Malonyl-[acyl-carrier protein]. Malonyl-CoA + Acyl-carrier protein <=> CoA + Malonyl-[acyl-carrier protein] (R01626, EC 2.3.1.39). Catalysed by [acyl-carrier-protein] S-malonyltransferase: fabD (MTZ49_10350).
3. From the substrate of step 1: Acetyl-CoA <=> Acetyl-[acyl-carrier protein]. Reaction R01624.
4. Acetyl-[acyl-carrier protein] + Malonyl-[acyl-carrier protein] <=> Acetoacetyl-[acp]. Reaction R04355 (fabB, fabF), as in step 1 of reaction sequence 1.

## Reaction sequence 57 (genes listed for only part of it)
1. Ammonia <=> L-Glutamine. Reaction R00253.
2. L-Glutamine <=> Carbamoyl phosphate. 2 ATP + L-Glutamine + HCO3- + H2O <=> 2 ADP + Orthophosphate + L-Glutamate + Carbamoyl phosphate (R00575, EC 6.3.5.5). Catalysed by carbamoyl-phosphate synthase large subunit: carB (MTZ49_08180); carbamoyl-phosphate synthase small subunit: carA (MTZ49_08170).
3. Carbamoyl phosphate <=> L-Citrulline. Carbamoyl phosphate + L-Ornithine <=> Orthophosphate + L-Citrulline (R01398, EC 2.1.3.3). Catalysed by ornithine carbamoyltransferase: argF (MTZ49_14530).
4. L-Citrulline <=> N-(L-Arginino)succinate. Reaction R01954.
5. N-(L-Arginino)succinate <=> L-Arginine. N-(L-Arginino)succinate <=> Fumarate + L-Arginine (R01086, EC 4.3.2.1). Catalysed by argininosuccinate lyase: argH (MTZ49_02045).
6. L-Arginine <=> CO2 + Ammonia. Reaction R13308.

## Reaction sequence 58 (genes listed for only part of it)
1. Triacylglycerol <=> 1,2-Diacyl-sn-glycerol. Triacylglycerol + H2O <=> 1,2-Diacyl-sn-glycerol + Fatty acid (R02250, EC 3.1.1.3). Catalysed by triacylglycerol lipase: MTZ49_00015.
2. 1,2-Diacyl-sn-glycerol <=> 1-Acylglycerol. 1,2-Diacyl-sn-glycerol + H2O <=> 1-Acylglycerol + Fatty acid (R02687, EC 3.1.1.3). Catalysed by triacylglycerol lipase: MTZ49_00015.
3. 1-Acylglycerol <=> Glycerol. Reaction R01351.

## Reaction sequence 59 (genes listed for only part of it)
1. GMP <=> Guanosine. GMP + H2O <=> Guanosine + Orthophosphate (R01227, EC 3.1.3.5, 3.1.3.-). Catalysed by 5'/3'-nucleotidase: surE; GMP/IMP 5'-nucleotidase: yrfG.
2. Guanosine <=> Guanine. Guanosine + Orthophosphate <=> Guanine + alpha-D-Ribose 1-phosphate (R02147, EC 2.4.2.1). Catalysed by purine-nucleoside/S-methyl-5'-thioadenosine phosphorylase / adenosine deaminase: pgeF.
3. Guanine <=> Xanthine. Reaction R01676.
4. Xanthine <=> Urate. Reaction R02103 or R02107.

## Further reactions
* trans-Hexadec-2-enoyl-CoA <=> (S)-3-Hydroxyhexadecanoyl-CoA. (S)-3-Hydroxyhexadecanoyl-CoA <=> trans-Hexadec-2-enoyl-CoA + H2O (R04738, EC 4.2.1.17). Catalysed by 3-hydroxyacyl-CoA dehydrogenase / enoyl-CoA hydratase / 3-hydroxybutyryl-CoA epimerase / enoyl-CoA isomerase: fadB.
* (S)-3-Hydroxyhexadecanoyl-CoA <=> 3-Oxopalmitoyl-CoA. (S)-3-Hydroxyhexadecanoyl-CoA + NAD+ <=> 3-Oxopalmitoyl-CoA + NADH + H+ (R04737, EC 1.1.1.35). Catalysed by 3-hydroxyacyl-CoA dehydrogenase / enoyl-CoA hydratase / 3-hydroxybutyryl-CoA epimerase / enoyl-CoA isomerase: fadB.
* trans-Tetradec-2-enoyl-CoA <=> (S)-3-Hydroxytetradecanoyl-CoA. (S)-3-Hydroxytetradecanoyl-CoA <=> trans-Tetradec-2-enoyl-CoA + H2O (R04740, EC 4.2.1.17). Catalysed by 3-hydroxyacyl-CoA dehydrogenase / enoyl-CoA hydratase / 3-hydroxybutyryl-CoA epimerase / enoyl-CoA isomerase: fadB.
* (S)-3-Hydroxytetradecanoyl-CoA <=> 3-Oxotetradecanoyl-CoA. (S)-3-Hydroxytetradecanoyl-CoA + NAD+ <=> 3-Oxotetradecanoyl-CoA + NADH (R04739, EC 1.1.1.35). Catalysed by 3-hydroxyacyl-CoA dehydrogenase / enoyl-CoA hydratase / 3-hydroxybutyryl-CoA epimerase / enoyl-CoA isomerase: fadB.
* 2-trans-Dodecenoyl-CoA <=> (S)-3-Hydroxydodecanoyl-CoA. (S)-3-Hydroxydodecanoyl-CoA <=> 2-trans-Dodecenoyl-CoA + H2O (R04170, EC 4.2.1.17). Catalysed by 3-hydroxyacyl-CoA dehydrogenase / enoyl-CoA hydratase / 3-hydroxybutyryl-CoA epimerase / enoyl-CoA isomerase: fadB.
* (S)-3-Hydroxydodecanoyl-CoA <=> 3-Oxododecanoyl-CoA. (S)-3-Hydroxydodecanoyl-CoA + NAD+ <=> 3-Oxododecanoyl-CoA + NADH + H+ (R04741, EC 1.1.1.35). Catalysed by 3-hydroxyacyl-CoA dehydrogenase / enoyl-CoA hydratase / 3-hydroxybutyryl-CoA epimerase / enoyl-CoA isomerase: fadB.
* trans-Dec-2-enoyl-CoA <=> (S)-Hydroxydecanoyl-CoA. (S)-Hydroxydecanoyl-CoA <=> trans-Dec-2-enoyl-CoA + H2O (R04744, EC 4.2.1.17). Catalysed by 3-hydroxyacyl-CoA dehydrogenase / enoyl-CoA hydratase / 3-hydroxybutyryl-CoA epimerase / enoyl-CoA isomerase: fadB.
* trans-Oct-2-enoyl-CoA <=> (S)-3-Hydroxyoctanoyl-CoA. (S)-3-Hydroxyoctanoyl-CoA <=> trans-Oct-2-enoyl-CoA + H2O (R04746, EC 4.2.1.17). Catalysed by 3-hydroxyacyl-CoA dehydrogenase / enoyl-CoA hydratase / 3-hydroxybutyryl-CoA epimerase / enoyl-CoA isomerase: fadB.
* (S)-3-Hydroxyoctanoyl-CoA <=> 3-Oxooctanoyl-CoA. (S)-3-Hydroxyoctanoyl-CoA + NAD+ <=> 3-Oxooctanoyl-CoA + NADH + H+ (R04745, EC 1.1.1.35). Catalysed by 3-hydroxyacyl-CoA dehydrogenase / enoyl-CoA hydratase / 3-hydroxybutyryl-CoA epimerase / enoyl-CoA isomerase: fadB.

The pathway described above: Metabolic pathways - Entomomonas sp. E2T0
KEGG pathway ento01100
